Reactions with no subsystem in an organism or community that the file does not name (part 1 of 2)
Subsystem of mut_unconstrained (babakml/FBA_perturbation), a genome-scale metabolic model of an organism or community that the file does not name. It holds 255 reactions and 179 genes.

1. Pyridoxamine exchange (Ex_pydam__e)
   Pyridoxamine <->  (extracellular space)
   Genes: unknown gene

2. butyrate kinase (BUK), EC 2.7.2.7
   bot + ATP <-> ADP + bp  (cytosol)
   Genes: EF1662

3. phosphate butyryltransferase (PTB), EC 2.3.1.19
   Phosphate + Butanoyl-CoA <-> bp + CoA  (cytosol)
   Genes: EF1663

4. Adenine exchange (Ex_ade__e)
   Adenine <->  (extracellular space)
   Genes: unknown gene

5. Ammonium exchange (Ex_nh4__e)
   Ammonium <->  (extracellular space)
   Genes: unknown gene

6. 2-methyl-butanoate exchange (Ex_2mbut__e)
   2mbut <->  (extracellular space)
   Genes: unknown gene

7. aspartate 1-decarboxylase (ASP2DC), EC 4.1.1.12
   H+ + L-Aspartate <-> CO2 + L-Alanine  (cytosol)
   Genes: EF1037

8. serine--pyruvate transaminase (SERTA), EC 2.6.1.51
   L-Serine + Pyruvate <-> L-Alanine + Hydroxypyruvate  (cytosol)
   Genes: EF2994

9. alanine transaminase (ALATA_Lr)
   L-Alanine + Pyridoxal <-> Pyruvate + H+ + Pyridoxamine  (cytosol)
   Genes: unknown gene

10. SHCHC synthase (MENH), EC 4.2.99.20
   sephchc <-> shchc + Pyruvate  (cytosol)
   Genes: EF0449

11. 4-hydroxy-2-oxoglutarate aldolase (HOGA), EC 4.1.3.16
   D 4 Hydroxy 2 oxoglutarate <-> Pyruvate + oac  (cytosol)
   Genes: EF0423 or EF3134 or EF2266

12. malic enzyme (NAD) (ME1x), EC 1.1.1.38
   L-Malate + NAD+ <-> Pyruvate + NADH + CO2  (cytosol)
   Genes: EF3316 or EF1206

13. 2-dehydro-3-deoxy-phosphogluconate aldolase (KHGA), EC 4.1.2.14
   Pyruvate + Glyceraldehyde 3-phosphate <-> 2-Dehydro-3-deoxy-D-gluconate 6-phosphate  (cytosol)
   Genes: EF0423 or EF3134 or EF2266

14. O-succinylbenzoate synthase (OSBS), EC 4.2.1.113
   shchc <-> H2O + osb  (cytosol)
   Genes: EF0450 or EF1511

15. O-succinylbenzoate—CoA ligase (MENE), EC 6.2.1.26
   osb + ATP + CoA <-> Diphosphate + osbcoa + AMP  (cytosol)
   Genes: EF0446

16. valineIsobutanoate degradation for energy 1 (VALTA2)
   3-Methyl-2-oxobutanoate + NAD+ + CoA <-> CO2 + ibutcoa + NADH  (cytosol)
   Genes: unknown gene

17. valineIsobutanoate degradation for energy 2 (VALTA3)
   ibutcoa + Phosphate <-> CoA + ibutp  (cytosol)
   Genes: unknown gene

18. valineIsobutanoate degradation for energy 3 (VALTA4)
   ibutp + ADP <-> ibut + ATP  (cytosol)
   Genes: unknown gene

19. L-Alanine exchange (Ex_ala_L__e)
   L-Alanine <->  (extracellular space)
   Genes: unknown gene

20. lactaldehyde dehydrogenase (LCAD)
   H2O + L-Lactaldehyde + NAD+ <-> L-Lactate + 2 H+ + NADH  (cytosol)
   Genes: unknown gene

21. N-acetylmuramic acid 6-phosphate etherase (NM6PE), EC 4.2.1.126
   H2O + acmam6p <-> L-Lactate + N-Acetyl-D-glucosamine 6-phosphate  (cytosol)
   Genes: EF0459 or EF2436

22. N-acetylmannosamine 6-phoshpate epimerase (AMANAPE)
   N-Acetyl-D-mannosamine 6-phosphate <-> N-Acetyl-D-glucosamine 6-phosphate  (cytosol)
   Genes: EF0069 or EF0540

23. Guanine exchange (Ex_gua__e)
   Guanine <->  (extracellular space)
   Genes: unknown gene

24. isochorismate synhtase (MENF), EC 5.4.4.2
   Chorismate <-> Isochorismate  (cytosol)
   Genes: EF0447

25. SEPHCHC synthase (MEND), EC 2.2.1.9
   2-Oxoglutarate + H+ + Isochorismate <-> CO2 + sephchc  (cytosol)
   Genes: EF0448

26. Thymidine exchange (Ex_thymd__e)
   Thymidine <->  (extracellular space)
   Genes: unknown gene

27. 2-phenylethylamine transporter (PHEAt)
   2-phenylethylamine (2phea_c) <-> 2-phenylethylamine (2phea_e)  (cell)
   Genes: unknown gene

28. L-ribulose 5-phosphate 3-epimerase (RPE_L)
   L-Ribulose 5-phosphate <-> L-Xylulose 5-phosphate  (cytosol)
   Genes: EF3118 or EF1130

29. 3-dehydro-L-gluonate 6-phosphate decarboxylase (KGPDC), EC 4.1.1.85
   3hlg6p <-> CO2 + L-Xylulose 5-phosphate  (cytosol)
   Genes: EF1129

30. acetyl-CoA C-acetyltransferase (ACACT1), EC 2.3.1.9
   2 Acetyl-CoA <-> Acetoacetyl-CoA + CoA  (cytosol)
   Genes: EF1364

31. L-Tryptophan exchange (Ex_trp_L__e)
   L-Tryptophan <->  (extracellular space)
   Genes: unknown gene

32. Glycine exchange (Ex_gly__e)
   Glycine <->  (extracellular space)
   Genes: unknown gene

33. L-Methionine exchange (Ex_met_L__e)
   L-Methionine <->  (extracellular space)
   Genes: unknown gene

34. L-Arginine exchange (Ex_arg_L__e)
   L-Arginine <->  (extracellular space)
   Genes: unknown gene

35. phosphogluconate dehydrogenase (PGDH), EC 1.1.1.44
   NADP+ + 6-Phospho-D-gluconate <-> CO2 + NADPH + D-Ribulose 5-phosphate  (cytosol)
   Genes: EF1049 or EF1606 or EF0291 or EF3142 or EF1411 or EF1238 or EF0271 or EF1243

36. acetaldehyde dehydrogenase (bifunctional butanal) (BALD), EC 1.2.1.10
   bal + NAD+ + CoA <-> Butanoyl-CoA + H+ + NADH  (cytosol)
   Genes: EF0900

37. L-Glutamine exchange (Ex_gln_L__e)
   L-Glutamine <->  (extracellular space)
   Genes: unknown gene

38. Dextran presumable PS in envelop EFA (DEX_PS_EFA)
   83 H2O + 83 UDPglucose <-> 82 UDP + UMP + dextran + 84 H+  (cytosol)
   Genes: EF2150

39. synthesis of capsule and wall PS (CPS_EFA_SYNTH)
   0.001 dextran + 0.027 EPA_PS + 0.378 CPS1_PS <-> 0.406 CPS_EFA  (cytosol)
   Genes: unknown gene

40. biomass equation LPL specific (BIOMASS)
   0.01378 WTA_EFA + 1e-05 PreZ + 0.0002 CoA + 0.1462 PG_EFA + 0.1294 CPS_EFA + 0.00243 PROT_LPL_v6_0 + 27.2 ATP + 0.000625 pg_LPL + 0.00013 LTA_EFA + 1e-05 Biotin + 0.0002 Undecaprenyl diphosphate + 0.0002 NAD+ + 0.000617 DNA_LPL + 0.002784 RNA_LPL + 1e-05 Thiamine diphosphate + 27.2 H2O + 1e-05 5,6,7,8-Tetrahydrofolate + 1.8e-05 clpn_LPL + 1e-06 Pyridoxal 5'-phosphate + 0.000164 alapg_LPL -> 27.2 ADP + 27.2 Phosphate + 27.2 H+  (cytosol)
   Genes: unknown gene

41. capsule-polysaccharide EFA presumably cps gene cluster (CPS_PS_EFA)
   H2O + 4 UDPglucose + UDPgalactose <-> 4 UDP + 6 H+ + UMP + CPS1_PS  (cytosol)
   Genes: unknown gene

42. tetraheteropolysaccharide EFA presumably epa gene cluster (EPA_PS_EFA)
   2 UDP-N-acetyl-D-glucosamine + 2 uacgal + H2O + DTDPglucose + UDPgalactose + 4 dtdpddm <-> 11 H+ + 4 UDP + EPA_PS + UMP + 5 DTDP  (cytosol)
   Genes: EF2150

43. phospho-N-acetylmuramoyl-pentapeptide-transferase (L-lysine) (PAPPT1_A), EC 2.7.8.13
   Undecaprenyl phosphate + UDP-N-acetylmuramoyl-L-alanyl-D-glutamyl-L-lysyl-D-alanyl-D-alanine <-> Undecaprenyl-diphospho-N-acetylmuramoyl-L-alanyl-D-glutamyl-L-lysyl-D-alanyl-D-alanine + UMP  (cytosol)
   Genes: EF0992

44. UDP-N-acetylglucosamine-N-acetylmuramyl-(pentapeptide)pyrophosphoryl-undecaprenol N-acetylglucosamine transferase (UAGPT1_A), EC 2.4.1.227
   UDP-N-acetyl-D-glucosamine + Undecaprenyl-diphospho-N-acetylmuramoyl-L-alanyl-D-glutamyl-L-lysyl-D-alanyl-D-alanine <-> UDP + H+ + Undecaprenyl-diphospho-N-acetylmuramoyl-(N-acetylglucosamine)-L-alanyl-D-glutamyl-L-lysyl-D-alanyl-D-alanine  (cytosol)
   Genes: EF0994

45. peptidoglycan glycosyltransferase (PGSYNTH)
   0.31 mpg2lac + 0.69 uaaAglac + 0.69 Undecaprenyl-diphospho-N-acetylmuramoyl-(N-acetylglucosamine)-L-alanyl-D-glutamyl-L-lysyl-D-alanyl-D-alanine + 2 H2O + 0.31 mpg2ala <-> PG_EFA + 2 Undecaprenyl diphosphate + D-Alanine + D-Lactate  (cytosol)
   Genes: (EF0680 and EF0991 and EF2857 and EF1148 and EF3129 and EF2908 and EF2476) or (EF0680 and EF0991 and EF1148 and EF3129 and EF1740 and EF2908 and EF2476)

46. Wall Teichoic Acid Modification (DARTAL_EFA)
   L-Glutamate + 4 D-Alanine + L-Lysine + WTA <-> WTA_EFA  (cytosol)
   Genes: EF2746 and EF2747 and EF2748 and EF2749

47. D-Alanine lipoteichoic acid ligase (DALTAL_EFA), EC 6.3.2.16
   7.92 D-Alanine + 0.01 LTAglc + 7.92 ATP <-> 7.92 Phosphate + 7.92 ADP + 0.01 LTA_EFA  (cytosol)
   Genes: EF2746 and EF2747 and EF2748 and EF2749

48. D-alanine-D-alanine ligase (reversible) (DDL), EC 6.3.2.4
   2 D-Alanine + ATP <-> Phosphate + D-Alanyl-D-alanine + ADP + H+  (cytosol)
   Genes: EF0843

49. UDP-N-acetylmuramoyl-L-alanyl-D-glutamyl-L-lysyl-D-alanyl-D-alanine synthetase (UGLDDS1_A), EC 6.3.2.10
   D-Alanyl-D-alanine + UDP-N-acetylmuramoyl-L-alanyl-D-glutamyl-L-lysine + ATP <-> ADP + Phosphate + H+ + UDP-N-acetylmuramoyl-L-alanyl-D-glutamyl-L-lysyl-D-alanyl-D-alanine  (cytosol)
   Genes: EF0845

50. D-Ala-D-Ala dipeptidase (VANX), EC 3.4.13.22
   H2O + D-Alanyl-D-alanine <-> 2 D-Alanine  (cytosol)
   Genes: EF2293

51. D-alanine—(R)-lactate ligase (VANB), EC 6.1.2.1
   D-Alanine + ATP + D-Lactate <-> Phosphate + alalac + ADP  (cytosol)
   Genes: EF2294

52. UDP-N-acetylmuramoyl-L-alanyl-D-glutamyl-L-lysyl-D-alanyl-D-alanine synthetase (UGLDDS1_L), EC 6.3.2.10
   alalac + UDP-N-acetylmuramoyl-L-alanyl-D-glutamyl-L-lysine + ATP <-> ADP + Phosphate + uAglac + H+  (cytosol)
   Genes: EF0845

53. phospho-N-acetylmuramoyl-pentapeptide-transferase (L-lysine) (PAPPT1_L), EC 2.7.8.13
   Undecaprenyl phosphate + uAglac <-> UMP + uaAglac  (cytosol)
   Genes: EF0992

54. UDP-N-acetylglucosamine-N-acetylmuramyl-(pentapeptide)pyrophosphoryl-undecaprenol N-acetylglucosamine transferase (UAGPT1_L), EC 2.4.1.227
   UDP-N-acetyl-D-glucosamine + uaAglac <-> UDP + H+ + uaaAglac  (cytosol)
   Genes: EF0994

55. UDP-N-acetylmuramoylpentapeptide-lysine-N6-alanyltransferase (BPPA1_L)
   L-Alanyl-tRNA(Ala) + uaaAglac <-> TRNA(Ala) + mpglac  (cytosol)
   Genes: EF2658

56. UDP-N-acetylmuramoylpentapeptide-lysine-N6-L-alanine-alanyltransferase (BPPA2_L)
   L-Alanyl-tRNA(Ala) + mpglac <-> TRNA(Ala) + mpg2lac  (cytosol)
   Genes: EF2150

57. lysylphosphatidyl-glycerol synthetase (LPGS_EFA)
   L-Alanyl-tRNA(Ala) + 0.01 pg_LPL <-> TRNA(Ala) + 0.01 alapg_LPL  (cytosol)
   Genes: EF3148

58. UDP-N-acetylmuramoylpentapeptide-lysine-N6-L-alanine-alanyltransferase (BPPA2)
   mpgala + L-Alanyl-tRNA(Ala) <-> TRNA(Ala) + mpg2ala  (cytosol)
   Genes: EF2150

59. protein synthesis_LPL belonging to biomass version 6.0 (PROTS_LPL_v6_0)
   0.011 L-Cysteinyl-tRNA(Cys) + 0.06 L-Aspartyl-tRNA(Asp) + 0.04 L-Prolyl-tRNA(Pro) + 0.006 L-Tryptophanyl-tRNA(Trp) + 0.306 ATP + 0.056 L-Seryl-tRNA(Ser) + 2 GTP + 0.064 L-Threonyl-tRNA(Thr) + 2.306 H2O + 0.043 L-Isoleucyl-tRNA(Ile) + 0.083 L-Glutaminyl-tRNA(Gln) + 0.125 L-Alanyl-tRNA(Ala) + 0.034 L-Phenylalanyl-tRNA(Phe) + 0.023 L-Glutamyl-tRNA(Glu) + 0.04 L-Arginyl-tRNA(Arg) + 0.06 L-Valyl-tRNA(Val) + 0.078 L-Leucyl-tRNA(Leu) + 0.022 L-Methionyl-tRNA (Met) + 0.028 L-Tyrosyl-tRNA(Tyr) + 0.017 L-Histidyl-tRNA(His) + 0.084 Glycyl-tRNA(Gly) + 0.06 L-Asparaginyl-tRNA(Asn) + 0.066 L-Lysine-tRNA (Lys) <-> 0.011 TRNA(Cys) + 0.04 TRNA(Arg) + 0.04 TRNA(Pro) + 0.006 TRNA(Trp) + 0.066 TRNA(Lys) + 0.064 TRNA(Thr) + 0.017 TRNA(His) + 0.06 TRNA Asn C10H17O10PR2 + 0.034 TRNA(Phe) + 2.306 H+ + 0.125 TRNA(Ala) + 2 GDP + 0.06 TRNA(Val) + 0.306 ADP + 0.001 PROT_LPL_v6_0 + 0.028 TRNA(Tyr) + 0.106 TRNA (Glu) + 0.022 TRNA(Met) + 2.306 Phosphate + 0.084 TRNA(Gly) + 0.056 TRNA(Ser) + 0.06 TRNA(Asp) + 0.078 TRNA(Leu) + 0.043 TRNA(Ile)  (cytosol)
   Genes: unknown gene

60. UDP-N-acetylmuramoylpentapeptide-lysine-N6-alanyltransferase (BPPA1)
   Undecaprenyl-diphospho-N-acetylmuramoyl-(N-acetylglucosamine)-L-alanyl-D-glutamyl-L-lysyl-D-alanyl-D-alanine + L-Alanyl-tRNA(Ala) <-> mpgala + TRNA(Ala)  (cytosol)
   Genes: EF2658

61. aminoacyl-tRNA hydrolase (L-asparagine) (ASNPTH)
   H2O + L-Asparaginyl-tRNA(Asn) <-> L-Asparagine + TRNA Asn C10H17O10PR2  (cytosol)
   Genes: unknown gene

62. aminoacyl-tRNA hydrolase (L-glutamate) (GLUPTH)
   H2O + L-Glutamyl-tRNA(Glu) <-> L-Glutamate + TRNA (Glu)  (cytosol)
   Genes: unknown gene

63. glutamyl-tRNA(Gln):L-glutamine amido-ligase (ADP-forming) (GLNTAL), EC 6.3.5.-
   L-Glutamyl-tRNA(Glu) + L-Glutamine + H2O + ATP <-> L-Glutamate + ADP + Phosphate + L-Glutaminyl-tRNA(Gln) + H+  (cytosol)
   Genes: EF0726 and EF0724 and EF0725

64. aminoacyl-tRNA hydrolase (L-glutamine) (GLNPTH)
   H2O + L-Glutaminyl-tRNA(Gln) <-> L-Glutamine + TRNA (Glu)  (cytosol)
   Genes: unknown gene

65. aspartyl-tRNA(Asn):L-glutamine amido-ligase (ADP-forming) (ASNTAL), EC 6.3.5.6
   L-Aspartyl-tRNA(Asp) + L-Glutamine + H2O + ATP <-> L-Glutamate + L-Asparaginyl-tRNA(Asn) + Phosphate + ADP + H+  (cytosol)
   Genes: EF0726 and EF0724 and EF0725

66. aspartate transaminase (ASPTA1), EC 2.6.1.1
   2-Oxoglutarate + L-Aspartate <-> L-Glutamate + Oxaloacetate  (cytosol)
   Genes: EF2372

67. glutamate synthase (NADPH) (GLUSYN1), EC 1.4.1.13
   2 L-Glutamate + NADP+ <-> NADPH + L-Glutamine + 2-Oxoglutarate + H+  (cytosol)
   Genes: EF2560

68. phenylalanine transaminase (PHETA), EC 2.6.1.5
   2-Oxoglutarate + L-Phenylalanine <-> L-Glutamate + Phenylpyruvate  (cytosol)
   Genes: EF1706

69. methionine transaminase (METTA), EC 2.6.1.88
   2-Oxoglutarate + H+ + L-Methionine <-> L-Glutamate + 4-Methylthio-2-oxobutanoate  (cytosol)
   Genes: EF1706

70. glutamate-cysteine ligase (GLUCYSL), EC 6.3.2.2
   L-Glutamate + ATP + L-Cysteine <-> Gamma-L-Glutamyl-L-cysteine + Phosphate + ADP + H+  (cytosol)
   Genes: EF3089

71. prephenate dehydratase (PRDH), EC 4.2.1.51
   H+ + Prephenate <-> H2O + CO2 + Phenylpyruvate  (cytosol)
   Genes: EF1568

72. L-Phenylalanine exchange (Ex_phe_L__e)
   L-Phenylalanine <->  (extracellular space)
   Genes: unknown gene

73. nicotinamide-nucleotide adenylyltransferase (nicotinamide) (NNAT_2), EC 2.7.7.18
   ATP + H+ + ncamrnt <-> Diphosphate + NAD+  (cytosol)
   Genes: EF2871

74. nicotinate-nucleotide adenylyltransferase (nicotinate) (NNAT_1), EC 2.7.7.18
   Nicotinate D-ribonucleotide + H+ + ATP <-> Diphosphate + Deamino-NAD+  (cytosol)
   Genes: EF2871

75. Spermidine exchange (Ex_spmd__e)
   Spermidine <->  (extracellular space)
   Genes: unknown gene

76. leucineIsovalerate degradation for energy 1 (LEUTA2)
   4-Methyl-2-oxopentanoate + NAD+ + CoA <-> CO2 + ivalcoa + NADH  (cytosol)
   Genes: unknown gene

77. leucineIsovalerate degradation for energy 2 (LEUTA3)
   ivalcoa + Phosphate <-> CoA + ivalp  (cytosol)
   Genes: unknown gene

78. leucineIsovalerate degradation for energy 3 (LEUTA4)
   ivalp + ADP <-> Isovalerate + ATP  (cytosol)
   Genes: unknown gene

79. mevalonate kinase (MEVK), EC 2.7.1.36
   ATP + mev_R <-> ADP + H+ + R 5 Phosphomevalonate  (cytosol)
   Genes: EF0904

80. Succinate exchange (Ex_succ__e)
   Succinate <->  (extracellular space)
   Genes: unknown gene

81. purine nucleosidase (xanthosine) (PNS4), EC 3.2.2.1
   H2O + Xanthosine <-> Xanthine + D-Ribose  (cytosol)
   Genes: EF1921 or EF2587

82. purine nucleosidase (adenosine) (PNS1), EC 3.2.2.1
   H2O + Adenosine <-> Adenine + D-Ribose  (cytosol)
   Genes: EF1921 or EF2587

83. purine nucleosidase (guanosine) (PNS2), EC 3.2.2.1
   H2O + Guanosine <-> Guanine + D-Ribose  (cytosol)
   Genes: EF1921 or EF2587

84. purine nucleosidase (nicotinamide) (PNS5), EC 3.2.2.1
   H2O + ncamrns <-> D-Ribose + H+ + Nicotinamide  (cytosol)
   Genes: EF1921 or EF2587

85. nicotinamidase, reversible (NNAMr), EC 3.5.1.19
   H2O + Nicotinamide <-> Nicotinate + Ammonium  (cytosol)
   Genes: EF3192 or EF3090

86. purine-nucleoside phosphatase (nicotinamide) (PUNP9), EC 2.4.2.1
   Phosphate + ncamrns <-> H+ + Alpha-D-Ribose 1-phosphate + Nicotinamide  (cytosol)
   Genes: EF0186 or EF0187

87. purine nucleosidase (inosine) (PNS3), EC 3.2.2.1
   H2O + Inosine <-> D-Ribose + Hypoxanthine  (cytosol)
   Genes: EF1921 or EF2587

88. Riboflavin exchange (Ex_ribflv__e)
   Riboflavin <->  (extracellular space)
   Genes: unknown gene

89. cellobiose 6-phosphate phosphorylase (CELBP)
   Phosphate + 6-Phospho-beta-D-glucosyl-(1,4)-D-glucose <-> D-Glucose 6-phosphate + D-Glucose 1-phosphate  (cytosol)
   Genes: EF1239

90. UDP-glucose—hexose-1-phosphate uridylyltransferase (GALTG), EC 2.7.7.12
   Alpha-D-Galactose 1-phosphate + UDPglucose <-> UDPgalactose + D-Glucose 1-phosphate  (cytosol)
   Genes: EF1071 or EF2782

91. trehalose 6-phosphate phosphorylase (TREPP), EC 2.4.1.216
   Phosphate + Alpha,alpha'-Trehalose 6-phosphate <-> D-Glucose 6-phosphate + D-Glucose 1-phosphate  (cytosol)
   Genes: EF3157

92. maltose 6-phosphate phosphorylase (MALPP), EC 2.4.1.8
   Phosphate + mal6p <-> D-Glucose 6-phosphate + D-Glucose 1-phosphate  (cytosol)
   Genes: EF0957

93. glucose 6-phosphate dehydrogenase (G6PDHy), EC 1.1.1.49
   D-Glucose 6-phosphate + NADP+ <-> NADPH + H+ + 6-phospho-D-glucono-1,5-lactone  (cytosol)
   Genes: EF1004

94. 6-phospho-beta-glucosidase (PGGH)
   H2O + 6-Phospho-beta-D-glucosyl-(1,4)-D-glucose <-> D-Glucose 6-phosphate + D-Glucose  (cytosol)
   Genes: unknown gene

95. alpha-glucoside glucohydrolase (SUCH), EC 3.2.1.48
   H2O + Sucrose <-> D-Fructose + D-Glucose  (cytosol)
   Genes: EF1602 or EF1349

96. fructokinase (FRUK), EC 2.7.1.4
   ATP + D-Fructose <-> ADP + H+ + D-Fructose 6-phosphate  (cytosol)
   Genes: EF1179

97. transaldolase (TAL), EC 2.2.1.2
   Glyceraldehyde 3-phosphate + Sedoheptulose 7-phosphate <-> D-Erythrose 4-phosphate + D-Fructose 6-phosphate  (cytosol)
   Genes: EF3304

98. 3-deoxy-D-arabino-heptulosonate 7-phosphate synthetase (DAHPS), EC 4.1.2.15
   D-Erythrose 4-phosphate + H2O + Phosphoenolpyruvate <-> 2-Dehydro-3-deoxy-D-arabino-heptonate 7-phosphate + Phosphate  (cytosol)
   Genes: EF1562

99. Fructose-bisphosphatase (FBPASE), EC 3.1.3.11
   H2O + D-Fructose 1,6-bisphosphate <-> Phosphate + D-Fructose 6-phosphate  (cytosol)
   Genes: EF1503

100. xylose isomerase (XYLA), EC 5.3.1.5
   D-Glucose <-> D-Fructose  (cytosol)
   Genes: EF0556

101. β-fructofuranosidase (RAFDH), EC 3.2.1.26
   H2O + Raffinose <-> D-Fructose + Melibiose  (cytosol)
   Genes: EF1603

102. beta-galactosidase (GALSZ), EC 3.2.1.23
   H2O + Lactose <-> D-Galactose + D-Glucose  (cytosol)
   Genes: EF1851 or EF2709 or EF0813

103. aldose 1-epimerase (GALM), EC 5.1.3.3
   D-Galactose <-> Alpha D galactose  (cytosol)
   Genes: EF1068 or EF0955

104. galactokinase (GALK2), EC 2.7.1.6
   Alpha D galactose + ATP <-> Alpha-D-Galactose 1-phosphate + H+ + ADP  (cytosol)
   Genes: EF1069

105. precursor Z synthase (PZS)
   GTP <-> Diphosphate + PreZ  (cytosol)
   Genes: EF1396 and EF1391 and EF1392 and EF1393

106. thiamine-phosphate kinase (TMPKr)
   Thiamin monophosphate + ATP <-> ADP + Thiamine diphosphate  (cytosol)
   Genes: unknown gene

107. galactose 6-phosphate isomerase subunit lacB (TAGI), EC 5.3.1.26
   gal6p <-> tag6p  (cytosol)
   Genes: EF1835 and EF1834

108. galactosamine 6-phosphate deaminase (GAL6PDA)
   H2O + gala6p <-> tag6p + Ammonium  (cytosol)
   Genes: unknown gene

109. phosphofructokinase (tagatose) (PTK), EC 2.7.1.11
   tag6p + ATP <-> ADP + H+ + tagbp  (cytosol)
   Genes: EF1045 or EF2265

110. Tagatose-bisphosphate aldolase (TAGA), EC 4.1.2.40
   tagbp <-> Glyceraldehyde 3-phosphate + Dihydroxyacetone phosphate  (cytosol)
   Genes: EF0696 or EF1807

111. Citrulline exchange (Ex_citr_L__e)
   L-Citrulline <->  (extracellular space)
   Genes: unknown gene

112. CO2 exchange (Ex_co2__e)
   CO2 <->  (extracellular space)
   Genes: unknown gene

113. tryptamine transporter (TRPAt)
   typtamine (trpa_c) <-> typtamine (trpa_e)  (cell)
   Genes: unknown gene

114. L-Proline exchange (Ex_pro_L__e)
   L-Proline <->  (extracellular space)
   Genes: unknown gene

115. Glycolate exchange (Ex_glyclt__e)
   Glycolate <->  (extracellular space)
   Genes: unknown gene

116. Ornithine exchange (Ex_orn_L__e)
   L Ornithine <->  (extracellular space)
   Genes: unknown gene

117. ethanolamine deaminase (EUTB), EC 4.3.1.7
   Ethanolamine <-> Acetaldehyde + Ammonium  (cytosol)
   Genes: EF1629 and EF1627

118. 3',5'-cyclic-nucleotide phosphodiesterase (nicotinamine) (5RNTP2), EC 3.1.3.5
   H2O + ncamrnt <-> Phosphate + ncamrns  (cytosol)
   Genes: EF0062

119. D-lactate exchange (Ex_lac_D__e)
   D-Lactate <->  (extracellular space)
   Genes: unknown gene

120. Nicotinate exchange (Ex_nac__e)
   Nicotinate <->  (extracellular space)
   Genes: unknown gene

121. H+ exchange (Ex_h__e)
   H+ <->  (extracellular space)
   Genes: unknown gene

122. arginine deaminase (ARGD), EC 3.5.3.6
   H2O + L-Arginine <-> L-Citrulline + Ammonium  (cytosol)
   Genes: EF0104

123. Sulfate exchange (Ex_so4__e)
   Sulfate <->  (extracellular space)
   Genes: unknown gene

124. isoleucine2methylbutanoate degradation for energy 1 (ILETA2)
   NAD+ + CoA + (S)-3-Methyl-2-oxopentanoate <-> CO2 + 2mbutcoa + NADH  (cytosol)
   Genes: unknown gene

125. isoleucine2methylbutanoate degradation for energy 2 (ILETA3)
   Phosphate + 2mbutcoa <-> 2mbutp + CoA  (cytosol)
   Genes: unknown gene

126. isoleucine2methylbutanoate degradation for energy 3 (ILETA4)
   2mbutp + ADP <-> ATP + 2mbut  (cytosol)
   Genes: unknown gene

127. Nitrate exchange (Ex_no3__e)
   Nitrate <->  (extracellular space)
   Genes: unknown gene

128. undecaprenol kinase (UDCPK), EC 2.7.1.66
   ATP + Undecaprenol <-> ADP + H+ + Undecaprenyl phosphate  (cytosol)
   Genes: EF2439

129. L-Histidine exchange (Ex_his_L__e)
   L-Histidine <->  (extracellular space)
   Genes: unknown gene

130. L-Aspartate exchange (Ex_asp_L__e)
   L-Aspartate <->  (extracellular space)
   Genes: unknown gene